AGORA2 Streptococcus agalactiae MRI Z1 216: Exchange/demand reaction
Organism: Streptococcus agalactiae MRI Z1 216
477 reactions and 124 genes.

- ATP + H2O => ADP + H+ + phosphate in the cytosol. Demand for ATP, Cytosolic, no gene assigned.
- => DNA replication in the cytosol. DNA replication, encoded by SAG0164_RS22735 and unknown gene and SAG0164_RS21620 and SAG0164_RS15765 and SAG0164_RS24830 and (SAG0164_RS16655 or SAG0164_RS16390 or SAG0164_RS16860) and (SAG0164_RS22505 or WP_000609586.1 or WP_000807042.1) and (SAG0164_RS21715 or WP_000351874.1) and SAG0164_RS20495 and (WP_000221690.1 or SAG0164_RS21710) and SAG0164_RS19060 and SAG0164_RS21835 and SAG0164_RS14045 and unknown gene and SAG0164_RS22335 and (WP_001152982.1 or SAG0164_RS24735) and SAG0164_RS20490 and SAG0164_RS24310 and (WP_000246607.1 or SAG0164_RS17910) and (WP_000734869.1 or SAG0164_RS23555 or WP_000196870.1) and (QOR44_RS03030 or SAG0164_RS13245 or gyrB) and (dnaA or SAG0164_RS19065) and SAG0164_RS15210.
- => Protein biosynthesis in the cytosol. Protein biosynthesis, encoded by SAG0164_RS23910 and unknown gene and SAG0164_RS18495 and SAG0164_RS19515 and SAG0164_RS24860 and SAG0164_RS23880 and SAG0164_RS20290 and SAG0164_RS20880 and SAG0164_RS14740 and SAG0164_RS20885 and SAG0164_RS15930 and SAG0164_RS19475 and SAG0164_RS23720 and SAG0164_RS15390 and SAG0164_RS22500 and SAG0164_RS19430 and SAG0164_RS19520 and SAG0164_RS19445 and SAG0164_RS17190 and SAG0164_RS22830 and SAG0164_RS19405 and SAG0164_RS21550 and unknown gene and SAG0164_RS18430 and SAG0164_RS19120 and SAG0164_RS15925 and SAG0164_RS22270 and SAG0164_RS18710 and SAG0164_RS18895 and SAG0164_RS19270 and (SAG0164_RS15770 or WP_000163891.1) and SAG0164_RS23955 and SAG0164_RS20130 and SAG0164_RS17115 and SAG0164_RS19525 and SAG0164_RS20105 and SAG0164_RS19485 and SAG0164_RS19440 and SAG0164_RS19450 and SAG0164_RS20300 and SAG0164_RS19495 and SAG0164_RS23710 and SAG0164_RS20295 and SAG0164_RS19500 and SAG0164_RS19400 and SAG0164_RS23660 and (SAG0164_RS13610 or SAG0164_RS19455) and SAG0164_RS19505 and SAG0164_RS22510 and SAG0164_RS19465 and SAG0164_RS13055 and SAG0164_RS20160 and SAG0164_RS21390 and SAG0164_RS19425 and SAG0164_RS24405 and SAG0164_RS19480 and SAG0164_RS24785 and SAG0164_RS14745 and SAG0164_RS19255 and SAG0164_RS19460 and SAG0164_RS19390 and SAG0164_RS22840 and SAG0164_RS18420 and SAG0164_RS15105 and SAG0164_RS24605 and SAG0164_RS20165 and SAG0164_RS15915 and SAG0164_RS19470 and SAG0164_RS19490 and SAG0164_RS23545 and SAG0164_RS19435 and SAG0164_RS15920 and SAG0164_RS13535 and SAG0164_RS13530 and SAG0164_RS15895 and SAG0164_RS19510 and SAG0164_RS14405.
- => RNA transcription in the cytosol. RNA transcription, encoded by SAG0164_RS22315 and SAG0164_RS22330 and SAG0164_RS14980 and SAG0164_RS22310 and SAG0164_RS14915 and unknown genes and SAG0164_RS19855 and SAG0164_RS19395 and (SAG0164_RS19705 or WP_000754612.1) and SAG0164_RS14415 and SAG0164_RS14420 and (rpoD or SAG0164_RS23560).
Boundary reactions, cytosol, leaves the system: 5-deoxyribose; 5-Methylthio-D-ribose; Hydroquinone; Sodium; Biotin; 5-Deoxyadenosine; teichuronic acid (GlcA + GalNac, 45 repeating unit).
Boundary reactions, cytosol, both ways: 4,5-dihydroxy-2,3-pentanedione; Produced biomass; Peptidoglycan polymer (n-1 subunits); Sulfur.
Boundary reactions, extracellular space, both ways: 1-hydroxy S-ibuprofen; 1-hydroxy S-ibuprofen-glucuronide; 1-OH-midazolam-glucuronide; 1-OH-midazolam; meso-2,6-Diaminoheptanedioate; 2-hydroxy-atorvastatin-acid / ortho-hydroxy-atorvastatin acid; 2-hydroxy-atorvastatin-acyl-glucuronide; 2-hydroxy-atorvastatin-lactone / ortho-hydroxy-atorvastatin lactone; 2-hydroxy-atorvastatin-lactone-glucuronide; 2-hydroxy-S-ibuprofen; 2-hydroxy S-ibuprofen-glucuronide; 2-Hydroxycarbamazepine; 2-Hydroxy Carbamazepine Glucuronide; 2-Hydroxymetronidazole; 2-Hydroxymetronidazole Glucuronide; 3-hydroxy S-ibuprofen; 3-hydroxy S-ibuprofen-glucuronide; 3-methoxy-acetaminophen; 3-Hydroxycarbamazepine; 3-Hydroxy Carbamazepine Glucuronide; 3-Hydroxydesloratadine; 3-Hydroxydesloratadine Glucuronide; 3-Hydroxy N-Desethylamiodarone (3-Hydroxy_MDEA) (M8); 3-Hydroxy N-Desethylamiodarone Glucuronide (3-Hydroxy_MDEA_Glc) (M15); 3-Hydroxymorphinan; 3-Hydroxymorphinan O-Glucuronide; 4-Amino-5-hydroxymethyl-2-methylpyrimidine; 4-Dehydroxytempol; 4-Dehydroxytempol 1-O-Glucuronide; 4-OH-midazolam-glucuronide; 4-Hydroxydiclofenac; 4-Hydroxydiclofenac Glucuronide; 4-Hydroxybenzyl Ketoprofen; 4-Hydroxybenzyl Ketoprofen Glucuronide; 4-Hydroxy Levamisole (M1); 4-Hydroxy Levamisole Glucuronide; 4-Hydroxymethamphetamine; 4-Hydroxymethamphetamine Glucuronide; 4-Hydroxypropanolol; 4-Hydroxypropranolol Glucuronide; 4-Hydroxytriazolam; 4-Hydroxy Triazolam Glucuronide; 4-Hydroxyvoriconazole; 4-Hydroxyvoriconazole Glucuronide; 4-OH-midazolam; 5-Hydroxy-Sulfapyridine; 5-Hydroxy-Sulfapyridine-O-Glucuronide; 5-hydroxy-fluvastatin; 5-hydroxy-fluvastatin-glucuronide; 6-beta-OH-gliclazide; 6-beta-OH-gliclazide-glucuronide; 6-hydroxy-fluvastatin; 6-hydroxy-fluvastatin-glucuronide; 7-Aminoclonazepam; 7-beta-OH-gliclazide; 7-beta-OH-gliclazide-glucuronide; 7-hydroxy-Efavirenz; 7-hydroxy-Efavirenz Glucuronide; 8,14-Dihydroxyefavirenz; 8,14-Dihydroxyefavirenz Glucuronide; 8-hydroxy-Efavirenz; 8-hydroxy-Efavirenz Glucuronide; chenodeoxycholate; N-Hydroxylated Phenacetin; N-Hydroxylated Phenacetin Glucuronide; R-6-Hydroxywarfarin; R-6-Hydroxywarfarin Glucuronate; R-7-Hydroxywarfarin; R-7-Hydroxy Warfarin Glucuronate; R-8-Hydroxywarfarin; R-8-Hydroxywarfarin Glucuronate; S-4-Hydroxywarfarin; S-4-Hydroxywarfarin Glucuronate; S-6-Hydroxywarfarin; S-6-Hydroxywarfarin Glucuronate; Acetate; Acetyl 4-Aminobenzoylglycine; Acetyl 4-Aminobenzoylglycine Glucuronide; Acetaldehyde; N-acetyl-D-glucosamine; acetaminophen/ paracetamol; Acetaminophen Glucuronide; Acetaminophen glucuronide; N-acetylneuraminate; (R)-Acetoin; Adenine; Adenosylcobalamin; L-alanine; L-alanyl-L-aspartate; L-alanyl-L-glutamine; L-alanyl-L-glutamate; L-alanylglycine; L-alanyl-L-histidine; L-alanyl-L-leucine; L-alanyl-L-threonine; 4-Hydroxyalprazolam; 4-Hydroxyalprazolam Glucuronide; Alpha-Hydroxyalprazolam; Alpha-Hydroxyalprazolam Glucuronide; Desmethylalfentanil (AM14); Desmethylalfentanil Glucuronide (AM14 Glucuronide); AM1c (cyclosporine); AM1c-glucuronide (cyclosporine); N-(4-Hydroxyphenyl)Propanamide (AM5); N-(4-Hydroxyphenyl)Propanamide Glucuronide (AM5 Glucuronide); Desmethylnoralfentanil (AM6); Desmethylnoralfentanil Glucuronide (AM6 Glucuronide); Amiodarone; Carboxylamiodarone (M12); Carboxylamiodarone Glucuronide (M19); Amiodarone Glucuronide (M16); 4-Aminobenzoylglycine; 4-Aminobenzoylglycine Glucuronide; Oxidation Product Of M3 M6; Amantadine M6 Glucuronide; 7-Amino Nitrozepam; L-arabinose; Arbutin; L-arginine; Arsenobetaine; L-asparagine; L-aspartate; atorvastatin-acid; atorvastatin-acyl-glucuronide / G2; atorvastatin-ether-glucuronide -G1; atorvastatin-lactone; atorvastatin-lactone-ether-glucuronide / G3; (Bis-(P-Hydroxyphenyl)-Pyridyl-2-Methane; Bis-(P-Hydroxy-Phenyl)-Pyridyl-2-Methane Glucuronide; BILR 355; BILR M10; BILR M12; BILR M14; BILR M15; BILR M16; BILR M7; Bosentan; Bosentan Glucuronide; Biotin; benzoate; Benzoic Acid Glucuronide; calcium(2+); S-carboxy ibuprofen; S-carboxy ibuprofen glucuronide; Carbamazepine; Carbamazepine Glucuronide; Cadmium; CD6168; CD6168 Glucuronide; cellobiose.
Boundary reactions, extracellular space, both ways: L-cysteinylglycine; Chloramphenicol; Chloramphenicol 3-Glucuronide; Choline; Cholate; Choline sulfate; Citrate; Chloride; Celecoxib; Carboxycelecoxib; Carboxycelecoxib Glucuronide; Celecoxib Glucuronide; Clopidogrel Carboxylic Acid; Clopidogrel Acyl-Beta-D-Glucuronide; Carbon dioxide; Co2+; L-Carnitine; cerivastatin-M1; cerivastatin-M23; crotonobetaine; Cu2+; cerivastatin-M1-glucuronide; cerivastatin-M23-glucuronide; L-cysteine; Clonazepam; Deaminated Amiodarone (M5); Deaminated Amiodarone Glucuronide (M14); Diclofenac; Diclofenac Acyl Glucuronide; deoxycholic acid; Di-N-Desethylamiodarone (DDEA); Di-N-Desethylamiodarone Glucuronide Conjugate (DDEA_Glc); Desmethylastemizole; Desmethylastemozole Glucuronide; Gemcitabine; 2,2-Difluorodeoxyuridine; glycochenodeoxycholate; 1,4-Dihydroxy-2-naphthoate; Diacetyl; Digoxin; Digoxin 16-Glucuronide; Deleobuvir; Deleobuvir Glucuronide; 5-O-Desmethyl Donepezil; 6-O-Desmethyldonepezil; Donepezil Metabolite M11; Donepezil Metabolite M12; Donepezil Metabolite M13; Donepezil Metabolite M14; Donepezil Metabolite M9; Etravarine Dihydroxylated (M4, M5, M6); Etravarine Dihydroxylated Glucuronide; Dihydroxyvoriconazole; Dihydroxyvoriconazole Glucuronide; 2-deoxy-D-ribose; Dextrorphan; Dextrorphan O-Glucuronide; Efavirenz; Efavirenz Glucuronide; Eltrombopag; Eltrombopag Glucuronide (M2); Eltrombopag M3 (Glucuronide Conjugate); Eltrombopag M4 (Glucuronide Conjugate); Estradiol c; Estriol c; Estrone cytosol; Ethanol; Ezetimibe; Ezetimibe Glucuronide; Fe2+; Fe3+; Ferrichrome; Folate; Formate; D-Fructose; fluvastatin; fluvstatin-glucuronide; des-isopropyl-dihydro-fluvastatin-tetranor; des-isopropyl-dihydro-fluvastatin-tetranor-glucuronide; D-Galactose; galactitol; D-Glucosamine; gamma-butyrobetaine; glycocholate; glucuronide-conjugate of 3-methoxy-acetaminophen; D-glucose; D-glucuronate; L-glutamine; Galantamine; Galantamine Glucuronide; L-glutamate; Glycine; Glycyl-L-asparagine; Glycyl-L-aspartate; glycine betaine; Glycerol; Glycerol 3-phosphate; Gly-Cys; Glycyl-L-glutamine; Glycyl-L-glutamate; Glycylleucine; Glycyl-L-methionine; Glycylphenylalanine; Glycylproline; Glycyl-L-tyrosine; Gemfibrozil; Gemfibrozil 1-O-Beta-Glucuronide; Gemfibrozil M1 (4-Ring Hydroxylated Metabolite); Gemfibrozil M2 (Benzyl Alcohol Metabolite); Gemfibrozil M3 (Benzoic Acid Metabolite); M3 Glucuronide; M2 Glucuronide; M1 Glucuronide; glucuronide-thiomethyl-acetaminophen conjugate; proton; Water; Hydrogen sulfide; L-histidine; Hesperetin; Hesperetin 3,7-Diglucuronide; Hesperetin 3-O-Glucuronide (Aglycone Of Hesperidin); Hesperetin 3-O-Sulfate; Hesperetin 3-O-Glucuronide 7-Sulfate; Hesperetin 7-O-Glucuronide (Aglycone Of Hesperidin); Hesperetin 7-O-Sulfate; Hesperetin 7-O-Glucuronide 3-Sulfate; ibuprofen-S; ibuprofen acyl glucuronide; L-isoleucine; Indomethacin; Indomethacin Glucuronide; Indinavir; Indanyl Glucuronide M1; Isosorbide 5-Mononitrate; Isosorbide 5-Mononitrate 2-Beta-D-Glucuronide; potassium; Ketoprofen (2-(3-Benzoylphenyl)Propionic Acid); Ketoprofen Glucuronide; D-lactate; L-lactate; Lactose; L-leucine; Losartan-E3174/ losartan-M6; Losartan; Losartan-N1-glucuronide; Losartan-M4 (glucuronide derivative); Losartan-N2-glucuronide / Losartan-M7; L-lysine; Maltose; Maltohexaose.
Boundary reactions, extracellular space, both ways: maltotriose; D-Mannose; Midazolam; Midazolam Glucuronide; Midazolam-Glucuronide; D-Methionine; L-methionine; L-methionyl-L-alanine; L-methionine-R-sulfoxide; L-Methionine Sulfoxide; magnesium; Misonidazole; Misonidazole Glucuronide; Mn2+; D-Mannitol; Menaquinone 7; Menaquinone 8; Morphine; Morphine 3-Glucuronide; Morphine 6-Glucuronide; Metronidazole; Metronidazole Beta-D-Glucuronide; Sodium; Nicotinate; Nitrosochloramphenicol; Ammonium; Nisoldipine (M5); Nisoldipine (M5) Glucuronide; Norverapamil; Norverapamil Glucuronide; Nitrazepam, Benzalin, Neozepam; O2; O-Desmethylepigalantamine; O-Desmethylepigalantamine Glucuronide; O-Desmethylgalantamine; O-Desmethylgalantamine Glucuronide; Etravarine Monohydroxylated (M1, M2, M3); Etravarine Monohydroxylated Glucuronide (M7); P-Hydroxyphenobarbital; Phenobarbital O-Glucuronide; Ornithine; L-phenylalanine; Protoheme; p-hydroxyphenylpropionic acid; 3-(3-Hydroxyphenyl)Propionate Glucuronide; Phenacetin Glucuronide; hydrogenphosphate; (R)-Pantothenate; L-proline; Probenecid; Probenecid Acyl Beta-D-Glucuronide; Prontosil; Prontosil Glucuronide; Propranolol; Propranolol Glucuronide; Paroxetine Mi; Paroxetine Mii; Paroxetine Mii Glucuronide; Paroxetine Mi Glucuronide; Putrescine; pitavastatin; pitavastatin-glucuronide; pullulan (n=1200 repeat units, alpha-1,4 and alph-1,6 bounds); pravastatin; pravastatin glucuronide; Ubiquinone-8; R406; Lactam N-Glucuronide Of R406; R529; Glucuronide R529; Regorafenib; Repaglinide; Repaglinide Acyl-Beta-D-Glucuronide; D-ribose; Riboflavin; SKF 104557 (N-Despropyl Ropinirole); SKF 104557 Carbamyl Glucuronide; SKF 96990; SKF 96990 Glucuronide; Hydroxy Ropinirole; SKF 89124 Glucuronide; rosuvastatin; rosuvastatin-glucuronide; Salicin; Sb-611855 (Intermediate Of M3); Sb_Y (Intermediate Of M4); D-glucitol; SCH 488128; SCH 57871; SCH 57871 Glucuronide; L-serine; Nw 1689 (N-Dealkylated Safinamide); Nw 1689 Acyl Glucuronide; Sulfathiazole; Sulfathiazole Glucuronide; simvastatin-acyl-glucuronide; 2-Sulfamoylacetylphenol; 2-Sulfamoylacetylphenol Glucuronide; simvastatin dihydroxy acid form; SN-38; SN38 glucuronide; sulfate; Spermidine; Sulfinpyrazone; Sulfinpyrazone Glucuronide; Sulfinpyrazone Sulfone; Sulfinpyrazone Sulfone Glucuronide; Sitagliptin; Sitagliptin M3 (Ether Glucuronide Conjugate Of A Hydroxylated Derivative); Sitagliptin M4 (N-Carbomyl Glucuronide Conjugate); Succinate; Sucrose; N-(2-Methyl-3-Chlorophenyl)-Anthranilic Acid; Taurine; taurocholate; taurochenodeoxycholate; Taurodeoxycholic acid; Troglitazone; Troglitazone Glucuronide; Thiamin; L-threonine; thiomethyl-sulphoxide-conjugate-acetaminophen; Tolfenamic Acid; Tolfenamic Acid 1A; Tolfenamic Acid 1B; Tolfenamic Acid 1X; Tolfenamic Acid 2; Tolfenamic Acid 2A; Tolfenamic Acid 3; Tolfenamic Acid 4; N-(2-Hydroxymethyl-3-Chlorophenyl)-Anthranilic Acid; N-(2-Hydroxymethyl-3-Chloro-4-Hydroxyphenyl)-Anthranilic Acid; N-(2-Formyl-3-Chlorophenyl) Anthranilic Acid; N-(2-Methyl-3- Chloro-4-Hydroxyphenyl)-Anthranilic Acid; Tolfenamic Acid M4A; N-(2-Methyl-3-Chloro-5-Hydroxyphenyl)-Anthranilic Acid; Tolfenamic Acid M5A; Tolfenamic Acid M5B; N-(2-Carboxy-3-Chlorophenyl)-Anthranilic Acid; N-(2-Methyl-3-Chloro-4-Metoxyphenyl)-Anthranilic Acid; Telmisartan; Telmisartan Glucuronide; thiomethyl-conjugate-acetaminophen; Tolcapone; Tolcapone N-Acetyl Amino Metabolite; Tolcapone N-Acetyl Amino Glucuronide; Tolcapone Amine Derivative; Tolcapone Amine Glucuronide; Tolcapone 3-Beta-D-Glucuronide; Tempol 1-O-Glucuronide And 4-O-Glucoside.
Boundary reactions, extracellular space, both ways: Tempol 4-O-Glucoside; Tempol 4-O-Glucuronide; Tempol Hydroxylamine; Trehalose; L-tryptophan; thiomethyl-sulphoxide-acetaminophen-glucuronide; L-tyrosine; uracil; Urea; L-valine; Xanthine; Zinc.

Genes: SAG0164_RS22735, SAG0164_RS21620, SAG0164_RS15765, SAG0164_RS24830, SAG0164_RS16655, SAG0164_RS16390, SAG0164_RS16860, SAG0164_RS22505, WP_000609586.1, WP_000807042.1, SAG0164_RS21715, WP_000351874.1, SAG0164_RS20495, WP_000221690.1, SAG0164_RS21710, SAG0164_RS19060, SAG0164_RS21835, SAG0164_RS14045, SAG0164_RS22335, WP_001152982.1, SAG0164_RS24735, SAG0164_RS20490, SAG0164_RS24310, WP_000246607.1, SAG0164_RS17910, WP_000734869.1, SAG0164_RS23555, WP_000196870.1, QOR44_RS03030, SAG0164_RS13245, gyrB, dnaA, SAG0164_RS19065, SAG0164_RS15210, SAG0164_RS23910, SAG0164_RS18495, SAG0164_RS19515, SAG0164_RS24860, SAG0164_RS23880, SAG0164_RS20290, SAG0164_RS20880, SAG0164_RS14740, SAG0164_RS20885, SAG0164_RS15930, SAG0164_RS19475, SAG0164_RS23720, SAG0164_RS15390, SAG0164_RS22500, SAG0164_RS19430, SAG0164_RS19520, SAG0164_RS19445, SAG0164_RS17190, SAG0164_RS22830, SAG0164_RS19405, SAG0164_RS21550, SAG0164_RS18430, SAG0164_RS19120, SAG0164_RS15925, SAG0164_RS22270, SAG0164_RS18710, SAG0164_RS18895, SAG0164_RS19270, SAG0164_RS15770, WP_000163891.1, SAG0164_RS23955, SAG0164_RS20130, SAG0164_RS17115, SAG0164_RS19525, SAG0164_RS20105, SAG0164_RS19485, SAG0164_RS19440, SAG0164_RS19450, SAG0164_RS20300, SAG0164_RS19495, SAG0164_RS23710, SAG0164_RS20295, SAG0164_RS19500, SAG0164_RS19400, SAG0164_RS23660, SAG0164_RS13610, SAG0164_RS19455, SAG0164_RS19505, SAG0164_RS22510, SAG0164_RS19465, SAG0164_RS13055, SAG0164_RS20160, SAG0164_RS21390, SAG0164_RS19425, SAG0164_RS24405, SAG0164_RS19480, SAG0164_RS24785, SAG0164_RS14745, SAG0164_RS19255, SAG0164_RS19460, SAG0164_RS19390, SAG0164_RS22840, SAG0164_RS18420, SAG0164_RS15105, SAG0164_RS24605, SAG0164_RS20165, SAG0164_RS15915, SAG0164_RS19470, SAG0164_RS19490, SAG0164_RS23545, SAG0164_RS19435, SAG0164_RS15920, SAG0164_RS13535, SAG0164_RS13530, SAG0164_RS15895, SAG0164_RS19510, SAG0164_RS14405, SAG0164_RS22315, SAG0164_RS22330, SAG0164_RS14980, SAG0164_RS22310, SAG0164_RS14915, SAG0164_RS19855, SAG0164_RS19395, SAG0164_RS19705, WP_000754612.1, SAG0164_RS14415, SAG0164_RS14420, rpoD, SAG0164_RS23560